A KEGG organism pathway
Organism: Polaribacter sp. BM10 (Prokaryotes > Bacteria > Bacteroidota > Polaribacter)
Projected from a reference pathway through KEGG orthologs, so not all of it need apply to this organism.

[Reactions]
* L-Tyrosine <=> 3-(4-Hydroxyphenyl)pyruvate. L-Tyrosine + 2-Oxoglutarate <=> 3-(4-Hydroxyphenyl)pyruvate + L-Glutamate (R00734, EC 2.6.1.1, 2.6.1.9). Catalysed by aspartate aminotransferase: BXQ17_01710, BXQ17_06900; histidinol-phosphate aminotransferase: BXQ17_02825, BXQ17_08515.
* Prephenate => 3-(4-Hydroxyphenyl)pyruvate. Prephenate + NAD+ <=> 3-(4-Hydroxyphenyl)pyruvate + CO2 + NADH + H+ (R01728, EC 1.3.1.12). Catalysed by prephenate dehydrogenase: BXQ17_12640.

[Compounds on the reference map, across all species]
L-Tyrosine; L-Proline; Prephenate; 3-(4-Hydroxyphenyl)pyruvate; Coumermycin A1; Novobiocin; Clorobiocin; 3-Dimethylallyl-4-hydroxyphenylpyruvate; 3-Dimethylallyl-4-hydroxymandelic acid; 3-Dimethylallyl-4-hydroxybenzoate; 3-Dimethylallyl-4-hydroxybenzaldehyde; 3-Dimethylallyl-beta-hydroxy-L-tyrosyl-[pcp]; L-Tyrosyl-[pcp]; beta-Hydroxy-L-tyrosyl-[pcp]; beta-Keto-L-tyrosyl-[pcp]; 2-Hydroxy-beta-keto-L-tyrosyl-[pcp]; 3-Amino-4,7-dihydroxycoumarin; 3-Amino-4,7-dihydroxy-8-chlorocoumarin; L-Prolyl-[pcp]; Chlorobiocic acid; Novclobiocin 105; Novclobiocin 104; Novobiocic acid; Demethyldecarbamoylnovobiocin; Decarbamoylnovobiocin; 3-Methylpyrrole-2,4-dicarboxylic acid; Coumermic acid; Coumermycin D; dTDP-5-dimethyl-L-lyxose; Pyrrole-2-carbonyl-[pcp]; 8-Demethylnovobiocic acid; 5-[[(4,7-Dihydroxy-2-oxo-2H-1-benzopyran-3-yl)amino]carbonyl]-4-methyl-1H-pyrrole-3-carboxylate

The pathway described above: Novobiocin biosynthesis - Polaribacter sp. BM10
KEGG pathway pola00401
Class: Metabolism > Biosynthesis of other secondary metabolites

[Drugs]
* Coumermycin (USAN)

[Related pathways]
* Arginine and proline metabolism; Phenylalanine, tyrosine and tryptophan biosynthesis; Polyketide sugar unit biosynthesis
